One subsystem of HOT1A3_annotate_genome_nogap_model_SEED_model (wosnat/HOT1A3-model), a genome-scale metabolic model of an organism or community that the file does not name: 14 reactions and 12 genes.
The model file names no subsystems; reactions are grouped by the subsystem or pathway that their identifiers have in BiGG, VMH, KEGG or MetaCyc, so a group may be only a fragment of its pathway.

- Protoporphyrin + Fe2+ ⇌ Heme + 2 H+ in the cytosol_0. protoheme ferro lyase protoporphyrin forming (EC 4.99.1.1), encoded by ACZ81_RS18275.
- 4 H+ + UroporphyrinogenI → 4 CO2 + CoproporphyrinogenI in the cytosol_0. Uroporphyrinogen I carboxy-lyase (EC 4.1.1.37), encoded by ACZ81_RS18340.
- 2 5-Aminolevulinate → 2 H2O + H+ + Porphobilinogen in the cytosol_0. 5 aminolevulinate hydro lyase adding 5 aminolevulinate and cyclizing porphobilinogen forming (EC 4.2.1.24), encoded by ACZ81_RS02270.
- H2O + 4 Porphobilinogen → 4 NH3 + Hydroxymethylbilane in the cytosol_0. porphobilinogen 4 2 carboxyethyl 3 carboxymethylpyrrol 2 ylmethyltransferase hydrolysing (EC 2.5.1.61, 4.3.1.8), encoded by ACZ81_RS00520.
- Hydroxymethylbilane ⇌ H2O + UroporphyrinogenIII in the cytosol_0. Hydroxymethylbilane hydro-lyase(cyclizing) (EC 4.2.1.75), encoded by ACZ81_RS00515.
- 4 H+ + UroporphyrinogenIII → 4 CO2 + CoproporphyrinogenIII in the cytosol_0. Uroporphyrinogen-III carboxy-lyase (EC 4.1.1.37), encoded by ACZ81_RS18340.
- 2 S-Adenosyl-L-methionine + CoproporphyrinogenIII → 2 CO2 + 2 L-Methionine + ProtoporphyrinogenIX + 2 5'-Deoxyadenosine in the cytosol_0. coproporphyrinogen III S adenosyl L methionine oxidoreductasedecarboxylating (EC 1.3.98.3, 1.3.99.22), encoded by ACZ81_RS11325.
- O2 + 2 H+ + CoproporphyrinogenIII → 2 H2O + 2 CO2 + ProtoporphyrinogenIX in the cytosol_0. Coproporphyrinogen:oxygen oxidoreductase(decarboxylating) (EC 1.3.3.3), encoded by ACZ81_RS00130.
- 2 H+ + Cobalt-precorrin 8 ⇌ Cobyrinate in the cytosol_0. precorrin-8X methylmutase (EC 5.4.1.2, 5.4.99.60), encoded by ACZ81_RS07420.
- H2O + Cobalt-precorrin 5 ⇌ Acetaldehyde + Cobalt-precorrin 5B in the cytosol_0. cobalt precorrin 5A acylhydrolase (EC 3.7.1.12), encoded by ACZ81_RS08290.
- ATP + H+ + Cobinamide → Triphosphate + Adenosyl cobinamide in the cytosol_0. ATP:cobinamide Cobeta-adenosyltransferase (EC 2.5.1.17), encoded by ACZ81_RS08145.
- 3 H+ + Precorrin 8 ⇌ Hydrogenobyrinate in the cytosol_0. Precorrin 8X 11,12-methylmutase (EC 5.4.1.2, 5.4.99.61), encoded by ACZ81_RS07420.
- ATP + L-Glutamate + tRNA-Glu → PPi + AMP + H+ + L-Glutamyl-tRNA-Glu in the cytosol_0. L-Glutamate:tRNA(Glu) ligase (AMP-forming) (EC 6.1.1.17, 6.1.1.24), encoded by ACZ81_RS06785.
- NADPH + H+ + L-Glutamyl-tRNA-Glu ⇌ NADP + L-Glutamate1-semialdehyde + tRNA-Glu in the cytosol_0. L glutamate semialdehyde NADP plus oxidoreductaseL glutamyl tRNAGlu forming (EC 1.2.1.70), encoded by ACZ81_RS07325.

Subsystem: Porphyrin and chlorophyll metabolism